Path2Models BMID000000142155: Valine, leucine and isoleucine biosynthesis
Organism: Candidatus Carsonella ruddii PC isolate NHV
23 reactions and 8 genes.
The model assigns no subsystems; reactions are grouped by the KEGG pathway of their KEGG reaction, so a group may be only a fragment of its pathway. Arrows are two-way because the pipeline did not curate directions.

1. R03898 (MNXR15483_i), EC 4.2.1.35
   H2O + citraconate(2-) <=> D-erythro-3-methylmalate(2-)  (intracellular)
   Genes: A357_097 or A357_098

2. (2R,3S)-3-methylmalate:NAD+ oxidoreductase (MNXR14719_i), EC 1.1.1.85, 1.1.1.n5
   NADH(2-) + CO(2) + 2-oxobutanoate <=> D-erythro-3-methylmalate(2-) + NAD(+)  (intracellular)
   Genes: A357_099

3. 3-Isopropylmalate:NAD+ oxidoreductase (MNXR3132_i), EC 1.1.1.85
   H(+) + NADH(2-) + (2S)-2-isopropyl-3-oxosuccinate(2-) <=> NAD(+) + (2R,3S)-3-isopropylmalate(2-)  (intracellular)
   Genes: A357_099

4. 3-Isopropylmalate hydro-lyase (MNXR3133_i), EC 4.2.1.33
   (2R,3S)-3-isopropylmalate(2-) <=> 2-isopropylmaleate(2-) + H2O  (intracellular)
   Genes: A357_097 or A357_098

5. 2-Isopropylmalate hydro-lyase (MNXR3134_i), EC 4.2.1.33
   (2S)-2-isopropylmalate(2-) <=> 2-isopropylmaleate(2-) + H2O  (intracellular)
   Genes: A357_097 or A357_098

6. L-leucine:NAD+ oxidoreductase (deaminating) (MNXR5732_i), EC 1.4.1.9
   H(+) + NADH(2-) + NH4(+) + 4-methyl-2-oxopentanoate <=> L-leucine zwitterion + H2O + NAD(+)  (intracellular)
   Genes: A357_0203

7. L-Leucine:2-oxoglutarate aminotransferase (MNXR31792_i), EC 2.6.1.42, 2.6.1.6, 2.6.1.67
   4-methyl-2-oxopentanoate + L-glutamate <=> L-leucine zwitterion + 2-oxoglutarate  (intracellular)
   Genes: A357_0203

8. L-Valine:2-oxoglutarate aminotransferase (MNXR32586_i), EC 2.6.1.42, 2.6.1.6
   3-methyl-2-oxobutanoate + L-glutamate <=> L-valine zwitterion + 2-oxoglutarate  (intracellular)
   Genes: A357_0203

9. L-Isoleucine:2-oxoglutarate aminotransferase (MNXR31743_i), EC 2.6.1.42, 2.6.1.67
   2-oxoglutarate + L-isoleucine zwitterion <=> (S)-3-methyl-2-oxovalerate + L-glutamate  (intracellular)
   Genes: A357_0203

10. (R)-2,3-Dihydroxy-3-methylpentanoate hydro-lyase (MNXR1536_i), EC 4.2.1.9
   H2O + (S)-3-methyl-2-oxovalerate <=> (2R,3R)-2,3-dihydroxy-3-methylpentanoate  (intracellular)
   Genes: A357_030

11. (R)-2,3-Dihydroxy-3-methylpentanoate:NADP+ oxidoreductase (isomerizing) (MNXR15892_i), EC 1.1.1.86
   H(+) + (R)-3-hydroxy-3-methyl-2-oxopentanoate + NADPH <=> (2R,3R)-2,3-dihydroxy-3-methylpentanoate + NADP(+)  (intracellular)
   Genes: A357_0153

12. (R)-2,3-Dihydroxy-3-methylbutanoate:NADP+ oxidoreductase (isomerizing) (MNXR15675_i), EC 1.1.1.86
   H(+) + 3-hydroxy-3-methyl-2-oxobutanoate + NADPH <=> NADP(+) + 2,3-dihydroxy-3-methylbutanoate  (intracellular)
   Genes: A357_0153

13. 2,3-Dihydroxy-3-methylbutanoate hydro-lyase (MNXR1535_i), EC 4.2.1.9
   2,3-dihydroxy-3-methylbutanoate <=> H2O + 3-methyl-2-oxobutanoate  (intracellular)
   Genes: A357_030

14. acetyl-CoA:3-methyl-2-oxobutanoate C-acetyltransferase (thioester-hydrolysing, carboxymethyl-forming) (MNXR3135_i), EC 2.3.3.13, 4.1.3.12
   H2O + acetyl-CoA(4-) + 3-methyl-2-oxobutanoate <=> H(+) + CoA + (2S)-2-isopropylmalate(2-)  (intracellular)
   Genes: A357_095

15. L-Valine:pyruvate aminotransferase (MNXR5342_i), EC 2.6.1.66
   3-methyl-2-oxobutanoate + L-alanine zwitterion <=> L-valine zwitterion + pyruvate  (intracellular)
   Genes: A357_0203

16. pyruvate:2-oxobutanoate acetaldehydetransferase (decarboxylating) (MNXR385_i), EC 2.2.1.6, 4.1.3.18
   H(+) + 2-oxobutanoate + pyruvate <=> (S)-2-hydroxy-2-ethyl-3-oxobutanoate + CO(2)  (intracellular)
   Genes: A357_0155

17. (S)-2-Aceto-2-hydroxybutanoate:NADP+ oxidoreductase (isomerizing) (MNXR15893_i), EC 1.1.1.86, 5.4.99.3
   (S)-2-hydroxy-2-ethyl-3-oxobutanoate <=> (R)-3-hydroxy-3-methyl-2-oxopentanoate  (intracellular)
   Genes: A357_0153

18. pyruvate:pyruvate acetaldehydetransferase (decarboxylating) (MNXR392_i), EC 2.2.1.6, 4.1.3.18
   H(+) + 2 pyruvate <=> CO(2) + 2-acetyllactate  (intracellular)
   Genes: A357_0155

19. 2-Acetolactate methylmutase (MNXR6714_i), EC 1.1.1.86, 5.4.99.3
   3-hydroxy-3-methyl-2-oxobutanoate <=> 2-acetyllactate  (intracellular)
   Genes: A357_0153

20. R01652 (MNXR3962_i), EC 1.1.1.85
   H(+) + (2S)-2-isopropyl-3-oxosuccinate(2-) <=> CO(2) + 4-methyl-2-oxopentanoate  (intracellular)
   Genes: A357_099

21. L-Valine:NAD+ oxidoreductase(deaminating) (MNXR14818_i), EC 1.4.1.23, 1.4.1.9
   H(+) + NADH(2-) + NH4(+) + 3-methyl-2-oxobutanoate <=> L-valine zwitterion + H2O + NAD(+)  (intracellular)
   Genes: A357_0203

22. L-Isoleucine:NAD+ oxidoreductase(deaminating) (MNXR14982_i), EC 1.4.1.9
   H2O + L-isoleucine zwitterion + NAD(+) <=> H(+) + NADH(2-) + NH4(+) + (S)-3-methyl-2-oxovalerate  (intracellular)
   Genes: A357_0203

23. (R)-2-Methylmalate hydro-lyase (MNXR7636_i), EC 4.2.1.35
   H2O + citraconate(2-) <=> D-citramalate(2-)  (intracellular)
   Genes: A357_097 or A357_098

Genes: A357_0203, A357_097, A357_098, A357_099, A357_0153, A357_095, A357_030, A357_0155